# O-Antigen nucleotide sugar biosynthesis - Escherichia coli DH1
KEGG pathway edj00541
Organism: Escherichia coli DH1 (Prokaryotes > Bacteria > Enterobacteria > Escherichia)
Derived from the reference map by orthology, which does not show that the pathway is active here.
Class: Metabolism > Glycan biosynthesis and metabolism

The O-antigen is a repetitive glycan polymer with a repeat unit of two to six sugar residues, and comprises the outermost and immunogenic domain of the lipopolysaccharide (map00540). Most of the sugar residues are derived from nucleotide sugars and the genes for their biosynthesis seem to be well conserved among Gram-negative bacterial species. They include UDP-sugars synthesized from Glc-1P via UDP-Glc or from GlcNAc-1P via UDP-GlcNAc, GDP-sugars synthesized from Fru-6P via GDP-Man, and dTDP-sugars and CDP-sugars synthesized from Glc-1P via dTDP-Glc and CDP-Glc, respectively. CMP-sugars are also synthesized from UDP-GlcNAc. The O-antigen nucleotide sugar biosynthesis genes often form gene clusters with glycosyltransferase genes and other processing genes such as for translocation and polymerization.

dTDP-L-Rha biosynthesis, Glc-1P => dTDP-L-Rha (module M00793, complete in this genome)
(1) D-Glucose 1-phosphate => dTDP-glucose. dTTP + D-Glucose 1-phosphate <=> Diphosphate + dTDP-glucose (R02328, EC 2.7.7.24). Catalysed by glucose-1-phosphate thymidylyltransferase: rfbA (ECDH1ME8569_1976), rffH (ECDH1ME8569_3671).
(2) dTDP-glucose => dTDP-4-oxo-6-deoxy-D-glucose. dTDP-glucose <=> dTDP-4-oxo-6-deoxy-D-glucose + H2O (R06513, EC 4.2.1.46). Catalysed by dTDP-glucose 4,6-dehydratase: rfbB (ECDH1ME8569_1978), rffG (ECDH1ME8569_3670).
(3) dTDP-4-oxo-6-deoxy-D-glucose <=> dTDP-4-dehydro-beta-L-rhamnose (R06514, EC 5.1.3.13). Catalysed by dTDP-4-dehydrorhamnose 3,5-epimerase: rfbC (ECDH1ME8569_1975).
(4) dTDP-4-dehydro-beta-L-rhamnose => dTDP-L-rhamnose. dTDP-L-rhamnose + NADP+ <=> dTDP-4-dehydro-beta-L-rhamnose + NADPH + H+ (R02777, EC 1.1.1.133). Catalysed by dTDP-4-dehydrorhamnose reductase: rfbD (ECDH1ME8569_1977).

dTDP-D-Fuc4NAc biosynthesis, Glc-1P => dTDP-D-Fuc4NAc (module M01025, complete in this genome)
(1) D-Glucose 1-phosphate => dTDP-glucose. Reaction R02328 (rfbA, rffH), as in step 1 of module M00793.
(2) dTDP-glucose => dTDP-4-oxo-6-deoxy-D-glucose. Reaction R06513 (rfbB, rffG), as in step 2 of module M00793.
(3) dTDP-4-oxo-6-deoxy-D-glucose => dTDP-4-amino-4,6-dideoxy-D-galactose. dTDP-4-amino-4,6-dideoxy-D-galactose + 2-Oxoglutarate <=> dTDP-4-oxo-6-deoxy-D-glucose + L-Glutamate (R04438, EC 2.6.1.59). Catalysed by dTDP-4-amino-4,6-dideoxygalactose transaminase: rffA (ECDH1ME8569_3673).
(4) dTDP-4-amino-4,6-dideoxy-D-galactose => dTDP-4-acetamido-4,6-dideoxy-alpha-D-galactose. Acetyl-CoA + dTDP-4-amino-4,6-dideoxy-D-galactose <=> CoA + dTDP-4-acetamido-4,6-dideoxy-alpha-D-galactose (R10142, EC 2.3.1.210). Catalysed by dTDP-4-amino-4,6-dideoxy-D-galactose acyltransferase: rffC (ECDH1ME8569_3672).

GDP-L-Fuc biosynthesis, GDP-Man => GDP-L-Fuc (module M01016, complete in this genome)
(1) GDP-mannose => GDP-4-dehydro-6-deoxy-D-mannose. GDP-mannose <=> GDP-4-dehydro-6-deoxy-D-mannose + H2O (R00888, EC 4.2.1.47). Catalysed by GDPmannose 4,6-dehydratase: gmd (ECDH1ME8569_1990).
(2) GDP-4-dehydro-6-deoxy-D-mannose => GDP-L-fucose. GDP-L-fucose + NADP+ <=> GDP-4-dehydro-6-deoxy-D-mannose + NADPH + H+ (R05692, EC 1.1.1.271). Catalysed by GDP-L-fucose synthase: fcl (ECDH1ME8569_1989).

UDP-ManNAcA biosynthesis, UDP-GlcNAc => UDP-ManNAcA (module M01014, complete in this genome)
(1) UDP-N-acetyl-alpha-D-glucosamine <=> UDP-N-acetyl-D-mannosamine (R00420, EC 5.1.3.14). Catalysed by UDP-N-acetylglucosamine 2-epimerase (non-hydrolysing): rffE (ECDH1ME8569_3668).
(2) UDP-N-acetyl-D-mannosamine => UDP-N-acetyl-D-mannosaminouronate. UDP-N-acetyl-D-mannosamine + 2 NAD+ + H2O <=> UDP-N-acetyl-D-mannosaminouronate + 2 NADH + 2 H+ (R03317, EC 1.1.1.336). Catalysed by UDP-N-acetyl-D-mannosaminuronic acid dehydrogenase: rffD (ECDH1ME8569_3669).

Further reactions
UDP-glucose => UDP-glucuronate. UDP-glucose + H2O + 2 NAD+ <=> UDP-glucuronate + 2 NADH + 2 H+ (R00286, EC 1.1.1.22). Catalysed by UDPglucose 6-dehydrogenase: ugd (ECDH1ME8569_1964).
D-Mannose 1-phosphate <=> GDP-mannose. GTP + D-Mannose 1-phosphate <=> Diphosphate + GDP-mannose (R00885, EC 2.7.7.13). Catalysed by mannose-1-phosphate guanylyltransferase: cpsB (ECDH1ME8569_1986).
D-Glucose 1-phosphate <=> UDP-glucose. UTP + D-Glucose 1-phosphate <=> Diphosphate + UDP-glucose (R00289, EC 2.7.7.9). Catalysed by UTP--glucose-1-phosphate uridylyltransferase: galF (ECDH1ME8569_1979), galU (ECDH1ME8569_1174).
N-Acetyl-alpha-D-glucosamine 1-phosphate => UDP-N-acetyl-alpha-D-glucosamine. UTP + N-Acetyl-alpha-D-glucosamine 1-phosphate <=> Diphosphate + UDP-N-acetyl-alpha-D-glucosamine (R00416, EC 2.7.7.23). Catalysed by bifunctional UDP-N-acetylglucosamine pyrophosphorylase / glucosamine-1-phosphate N-acetyltransferase: glmU (ECDH1ME8569_3618).

Other genes on the map
galE (ECDH1ME8569_0712): UDP-galactose-4-epimerase [K01784; EC 5.1.3.2]
glf (ECDH1ME8569_1973): UDP-galactopyranose mutase, FAD/NAD(P)-binding [K01854; EC 5.4.99.9]
manA (ECDH1ME8569_1556): mannose-6-phosphate isomerase [K01809; EC 5.3.1.8]
cpsG (ECDH1ME8569_1985): phosphomannomutase [K01840; EC 5.4.2.8]

Compounds on the reference map, across all species
UDP-glucose; UDP-N-acetyl-alpha-D-glucosamine; UDP-alpha-D-galactose; D-Fructose 6-phosphate; GDP-mannose; D-Glucose 1-phosphate; CMP-N-acetylneuraminate; UDP-glucuronate; UDP-N-acetyl-D-galactosamine; N-Acetylneuraminate; D-Mannose 6-phosphate; GDP-L-fucose; CDP-glucose; UDP-D-galacturonate; D-Mannose 1-phosphate; N-Acetyl-D-mannosamine; dTDP-4-dehydro-beta-L-rhamnose; dTDP-glucose; UDP-N-acetyl-D-mannosamine; CDP-4-dehydro-6-deoxy-D-glucose; GDP-4-dehydro-6-deoxy-D-mannose; CDP-abequose; UDP-L-iduronate; GDP-6-deoxy-D-talose; GDP-6-deoxy-D-mannose; dTDP-6-deoxy-beta-L-talose; dTDP-L-rhamnose; CDP-3,6-dideoxy-D-glucose; CDP-3,6-dideoxy-D-mannose; UDP-alpha-D-galactofuranose; dTDP-4-amino-4,6-dideoxy-D-glucose; CDP-4-dehydro-3,6-dideoxy-D-glucose; dTDP-4-amino-4,6-dideoxy-D-galactose; N-Acetyl-alpha-D-glucosamine 1-phosphate; UDP-N-acetyl-2-amino-2-deoxy-D-glucuronate; UDP-2-acetamido-4-dehydro-2,6-dideoxyglucose; UDP-2-acetamido-4-amino-2,4,6-trideoxy-alpha-D-glucose; dTDP-4-acetamido-4,6-dideoxy-D-glucose; UDP-N-acetyl-D-mannosaminouronate; dTDP-D-fucose; dTDP-4-oxo-6-deoxy-D-glucose; dTDP-3-oxo-6-deoxy-D-glucose; dTDP-3-amino-3,6-dideoxy-D-glucose; UDP-N-acetyl-D-galactosaminuronic acid; CDP-4-dehydro-3,6-dideoxy-D-glucose epimer; CDP-ascarylose; UDP-2,3-diacetamido-2,3-dideoxy-alpha-D-glucuronate; UDP-2,3-diacetamido-2,3-dideoxy-alpha-D-mannuronate; UDP-2-acetamido-2,6-dideoxy-beta-L-arabino-hexos-4-ulose; dTDP-3-amino-3,6-dideoxy-alpha-D-galactopyranose; dTDP-3-dehydro-6-deoxy-alpha-D-galactopyranose; UDP-4-amino-4,6-dideoxy-N-acetyl-beta-L-altrosamine; UDP-2,4-bis(acetamido)-2,4,6-trideoxy-beta-L-altropyranose; 2,4-Bis(acetamido)-2,4,6-trideoxy-beta-L-altropyranose; Pseudaminic acid; CMP-pseudaminic acid; dTDP-3-acetamido-3,6-dideoxy-alpha-D-galactopyranose; UDP-2-acetamido-3-amino-2,3-dideoxy-alpha-D-glucuronate; UDP-2-acetamido-2-deoxy-alpha-D-ribo-hex-3-uluronate; dTDP-4-acetamido-4,6-dideoxy-alpha-D-galactose; GDP-4-dehydro-3,6-dideoxy-alpha-D-mannose; GDP-beta-L-colitose; GDP-4-amino-4,6-dideoxy-alpha-D-mannose; GDP-4-acetamido-4,6-dideoxy-alpha-D-mannose; dTDP-alpha-D-fucofuranose; UDP-2-acetamido-2,6-dideoxy-beta-L-talose; UDP-2-acetamido-2,6-dideoxy-beta-L-lyxo-4-hexulose; UDP-N-acetyl-beta-L-fucosamine; UDP-2-acetamido-2-deoxy-alpha-D-galacturonamide; UDP-2,3-dideoxy-2-acetamido-3-acetamidino-alpha-D-mannuronic acid; UDP-2-acetamido-4-(D-alanylamino)-2,4,6-trideoxy-alpha-D-glucopyranose; UDP-2-acetamido-4-(D-alanylamino)-2,4,6-trideoxy-alpha-D-mannopyranose; 2-Acetamido-4-(D-alanylamino)-2,4,6-trideoxy-D-mannopyranose; 5-N-Acetyl-7-N-(D-alanyl)-legionaminic acid; CMP-5-N-acetyl-7-N-(D-alanyl)-legionaminic acid; UDP-2,4-diacetamido-2,4,6-trideoxy-beta-L-idose; UDP-2,4-diacetamido-2,4,6-trideoxy-beta-L-gulose; 2,4-Diacetamido-2,4,6-trideoxy-beta-L-gulose; 5,7-Diacetamido-3,5,7,9-tetradeoxy-L-glycero-D-galacto-non-2-ulosonic acid; CMP-5,7-diacetamido-3,5,7,9-tetradeoxy-L-glycero-D-galacto-non-2-ulosonic acid; dTDP-3-acetamido-3,6-dideoxy-alpha-D-glucose; UDP-2-acetamido-2,6-dideoxy-beta-L-mannose; UDP-2-acetamido-2,6-dideoxy-beta-L-glucose; UDP-2-acetamido-2,6-dideoxy-alpha-D-galactose; UDP-2-acetamido-2,6-dideoxy-alpha-D-glucose; UDP-2,6-dideoxy-2-acetamidino-beta-L-galactose; UDP-4-amino-4,6-dideoxy-N-acetyl-beta-L-idosamine; GDP-N-formyl-alpha-D-perosamine; UDP-2-acetamido-4-amino-2,4,6-trideoxy-D-galactose; UDP-2-acetamido-2-deoxy-L-altruronic acid

Modules complete in this genome
CMP-KDO biosynthesis, ribulose-5P => CMP-KDO (M00063)
ADP-LDmanHep biosynthesis, sedoheptulose-7P => ADP-LDmanHep (M00064)
Und-P-alpha-L-Ara4N biosynthesis, UDP-Glc => UDP-L-Ara4FN => Und-P-alpha-L-Ara4N (M00761)
dTDP-L-Rha biosynthesis, Glc-1P => dTDP-L-Rha (M00793)
GDP-L-Fuc biosynthesis, GDP-Man => GDP-L-Fuc (M01016)
UDP-ManNAcA biosynthesis, UDP-GlcNAc => UDP-ManNAcA (M01014)
dTDP-D-Fuc4NAc biosynthesis, Glc-1P => dTDP-D-Fuc4NAc (M01025)

Related pathways
Amino sugar and nucleotide sugar metabolism
